One subsystem of target_model_Cluster07_nrps (kaist-sbml/gem), a genome-scale metabolic model of an organism or community that the file does not name: 4 reactions and 3 genes.

- Nicotinamide adenine dinucleotide phosphate + 2,5-dioxopentanoate + H2O <-> 2 H+ + Nicotinamide adenine dinucleotide phosphate - reduced + 2-Oxoglutarate in the cytoplasm. 2,5-dioxopentanoate:NADP+ 5-oxidoreductase, encoded by XNR_RS19840.
- H+ + ADP + D-Ribulose 5-phosphate <-> ATP + D-ribulose in the cytoplasm. ATP:D-ribulose 5-phosphotransferase, encoded by XNR_RS16435.
- H+ + ADP + L-ribulose 5-phosphate(2-) <-> ATP + L-ribulose in the cytoplasm. ATP:L-ribulose 5-phosphotransferase, encoded by XNR_RS16435.
- L-ribulose <-> L-Arabinose in the cytoplasm. L-Arabinose aldose-ketose-isomerase, encoded by XNR_RS16430.

Subsystem: Pentose and glucuronate interconversions